One subsystem of Achromobacter xylosoxidans GCF_003031105.1 (cristalzucsd/Achromobacter_xylosoxidans), a genome-scale metabolic model of Achromobacter xylosoxidans: 260 reactions and 219 genes (part 1 of 2).
The model file names no subsystems; reactions are grouped by the subsystem or pathway that their identifiers have in BiGG, VMH, KEGG or MetaCyc, so a group may be only a fragment of its pathway.

reaction | equation | compartment | EC | gene rule | PMID
Sucrose transport via PEP:Pyr  (periplasm) | Phosphoenolpyruvate [cytoplasm] + Sucrose [periplasm] => Pyruvate [cytoplasm] + Sucrose 6-phosphate [cytoplasm] | several | - | G_WP_049074042__46__1 | -
Pyruvate reversible transport via proton symport (periplasm) | Pyruvate [periplasm] + H+ [periplasm] <=> H+ [cytoplasm] + Pyruvate [cytoplasm] | several | - | - | -
Taurine transport via ABC system (periplasm) | ATP [cytoplasm] + H2O [cytoplasm] + Taurine [periplasm] => H+ [cytoplasm] + ADP [cytoplasm] + Phosphate [cytoplasm] + Taurine [cytoplasm] | several | 3.6.3.36 | G_WP_107315532__46__1 or G_WP_107315531__46__1 or G_WP_107315753__46__1 or G_WP_054507506__46__1 or I6I48_RS20875 | -
2-oxoglutarate reversible transport via symport (periplasm) | H+ [periplasm] + 2-Oxoglutarate [periplasm] <=> 2-Oxoglutarate [cytoplasm] + H+ [cytoplasm] | several | - | I6I48_RS25475 or I6I48_RS25475 or I6I48_RS03120 | -
Trehalose transport via PEP:Pyr PTS (periplasm) | Phosphoenolpyruvate [cytoplasm] + Trehalose [periplasm] => Alpha,alpha'-Trehalose 6-phosphate [cytoplasm] + Pyruvate [cytoplasm] | several | 2.7.1.69 | G_WP_020927431__46__1 | -
L-valine transport via ABC system (periplasm) | L-Valine [periplasm] + ATP [cytoplasm] + H2O [cytoplasm] => H+ [cytoplasm] + ADP [cytoplasm] + Phosphate [cytoplasm] + L-Valine [cytoplasm] | several | - | (G_WP_026383145__46__1 or I6I48_RS19825 or I6I48_RS19825 or I6I48_RS19420 or I6I48_RS25080 or G_WP_006386225__46__1 or G_WP_281439011__46__1) and (livG or I6I48_RS19415 or G_WP_006383977__46__1 or G_WP_047991582__46__1 or G_WP_107316033__46__1 or I6I48_RS01980) and (I6I48_RS19815 or G_WP_064524669__46__1 or G_WP_107316034__46__1) and (livH or I6I48_RS25095 or I6I48_RS01795) and (I6I48_RS19805 or I6I48_RS19745) | -
Acetoacetate transport via proton symport  (periplasm) | H+ [periplasm] + Acetoacetate [periplasm] <=> H+ [cytoplasm] + Acetoacetate [cytoplasm] | several | - | I6I48_RS01895 | -
N-acetyl-D-mannosamine transport via PTS  (periplasm) | Phosphoenolpyruvate [cytoplasm] + N-Acetyl-D-mannosamine [periplasm] => N-Acetyl-D-mannosamine 6-phosphate [cytoplasm] + Pyruvate [cytoplasm] | several | - | - | -
Adenine transport via proton symport (reversible) (periplasm) | H+ [periplasm] + Adenine [periplasm] <=> H+ [cytoplasm] + Adenine [cytoplasm] | several | - | I6I48_RS01100 or I6I48_RS19210 or I6I48_RS19210 | -
CO2 transporter via diffusion (periplasm) | CO2 [periplasm] <=> CO2 [cytoplasm] | several | - | none (spontaneous) | -
L-alanine transport via ABC system (periplasm) | ATP [cytoplasm] + H2O [cytoplasm] + L-Alanine [periplasm] => H+ [cytoplasm] + ADP [cytoplasm] + Phosphate [cytoplasm] + L-Alanine [cytoplasm] | several | - | (G_WP_026383145__46__1 or I6I48_RS19825 or I6I48_RS19825 or I6I48_RS19420 or I6I48_RS25080 or G_WP_006386225__46__1 or G_WP_281439011__46__1) and (livG or I6I48_RS19415 or G_WP_006383977__46__1 or G_WP_047991582__46__1 or G_WP_107316033__46__1 or I6I48_RS01980) and (I6I48_RS19815 or G_WP_064524669__46__1 or G_WP_107316034__46__1) and (livH or I6I48_RS25095 or I6I48_RS01795) and (I6I48_RS19805 or I6I48_RS19745) | -
Nicotinic acid uptake (periplasm) | Nicotinate [periplasm] => Nicotinate [cytoplasm] | several | - | - | -
Cytosine transport in via proton symport (periplasm) | H+ [periplasm] + Cytosine [periplasm] => H+ [cytoplasm] + Cytosine [cytoplasm] | several | - | - | -
Acetaldehyde reversible transport (periplasm) | Acetaldehyde [periplasm] <=> Acetaldehyde [cytoplasm] | several | - | none (spontaneous) | -
Butanesulfonate transport via ABC system (periplasm) | ATP [cytoplasm] + Butanesulfonate [periplasm] + H2O [cytoplasm] => H+ [cytoplasm] + ADP [cytoplasm] + Phosphate [cytoplasm] + Butanesulfonate [cytoplasm] | several | - | (G_WP_107316264__46__1 and G_WP_107316266__46__1 and G_WP_107316267__46__1) or (G_WP_107315532__46__1 and G_WP_107315531__46__1 and (I6I48_RS21735 or I6I48_RS21735)) | -
Butyrate transport via proton symport, reversible (periplasm) | H+ [periplasm] + Butyrate (n-C4:0) [periplasm] <=> H+ [cytoplasm] + Butyrate (n-C4:0) [cytoplasm] | several | - | I6I48_RS01895 | -
Phenylacetaldehyde reversible transport via proton symport (periplasm) | H+ [periplasm] + Phenylacetaldehyde [periplasm] <=> H+ [cytoplasm] + Phenylacetaldehyde [cytoplasm] | several | - | - | -
Isethionate transport via ABC system (periplasm) | Isethionic acid [periplasm] + ATP [cytoplasm] + H2O [cytoplasm] => H+ [cytoplasm] + ADP [cytoplasm] + Phosphate [cytoplasm] + Isethionic acid [cytoplasm] | several | - | (G_WP_107315532__46__1 and G_WP_107315531__46__1 and (I6I48_RS21735 or I6I48_RS21735)) or (G_WP_107316264__46__1 and G_WP_107316266__46__1 and G_WP_107316267__46__1) or G_WP_054507506__46__1 | -
Na+/myo-inositol symporter (periplasm) | Sodium [periplasm] + Myo-Inositol [periplasm] => Myo-Inositol [cytoplasm] + Sodium [cytoplasm] | several | - | - | -
Formaldehyde transport via diffusion (periplasm) | Formaldehyde [periplasm] <=> Formaldehyde [cytoplasm] | several | - | none (spontaneous) | -
L-lactate reversible transport via proton symport (periplasm) | H+ [periplasm] + L-Lactate [periplasm] <=> H+ [cytoplasm] + L-Lactate [cytoplasm] | several | - | - | -
Malate transport via proton symport (3 H) (periplasm) | 3 H+ [periplasm] + L-Malate [periplasm] => 3 H+ [cytoplasm] + L-Malate [cytoplasm] | several | - | G_WP_107315902__46__1 or G_WP_053499019__46__1 or G_WP_107315906__46__1 or G_WP_054442533__46__1 or G_WP_006387234__46__1 | -
Succinate:malate antiporter (periplasm) | L-Malate [periplasm] + Succinate [cytoplasm] <=> Succinate [periplasm] + L-Malate [cytoplasm] | several | - | - | -
Succinate transport via proton symport (2 H) (periplasm) | 2 H+ [periplasm] + Succinate [periplasm] => 2 H+ [cytoplasm] + Succinate [cytoplasm] | several | - | I6I48_RS15220 or I6I48_RS29985 | -
Succinate:fumarate antiporter (periplasm) | Fumarate [periplasm] + Succinate [cytoplasm] <=> Succinate [periplasm] + Fumarate [cytoplasm] | several | - | - | -
Fumarate transport via diffusion in (periplasm) | Fumarate [periplasm] <=> Fumarate [cytoplasm] | several | - | G_WP_080982262__46__1 | -
Succinate transport via diffusion in (periplasm) | Succinate [periplasm] <=> Succinate [cytoplasm] | several | - | G_WP_080982262__46__1 | -
Citrate transport via succinate antiport (periplasm) | Citrate [periplasm] + Succinate [cytoplasm] => Succinate [periplasm] + Citrate [cytoplasm] | several | - | I6I48_RS02700 | -
Tartrate/succinate antiporter (periplasm) | L-tartrate [periplasm] + Succinate [cytoplasm] <=> L-tartrate [cytoplasm] + Succinate [periplasm] | several | - | I6I48_RS02700 | -
NMN permease (periplasm) | NMN [periplasm] => NMN [cytoplasm] | several | - | G_WP_006384497__46__1 or G_WP_006388308__46__1 | -
Pantothenate sodium symporter (periplasm) | (R)-Pantothenate [periplasm] + Sodium [periplasm] => (R)-Pantothenate [cytoplasm] + Sodium [cytoplasm] | several | - | - | -
D-methionine transport via ABC system (periplasm) | ATP [cytoplasm] + H2O [cytoplasm] + D-Methionine [periplasm] => H+ [cytoplasm] + D-Methionine [cytoplasm] + ADP [cytoplasm] + Phosphate [cytoplasm] | several | - | ((I6I48_RS05845 or G_WP_107316265__46__1 or G_WP_054473202__46__1 or G_WP_006386469__46__1 or G_WP_049055540__46__1 or G_WP_054518306__46__1 or G_WP_058665579__46__1) and (G_WP_054446264__46__1 or I6I48_RS08705 or I6I48_RS08705)) or I6I48_RS05880 or I6I48_RS08710 or I6I48_RS25865 | -
L-isoleucine transport via ABC system (periplasm) | ATP [cytoplasm] + L-Isoleucine [periplasm] + H2O [cytoplasm] => H+ [cytoplasm] + ADP [cytoplasm] + Phosphate [cytoplasm] + L-Isoleucine [cytoplasm] | several | - | (G_WP_026383145__46__1 or I6I48_RS19825 or I6I48_RS19825 or I6I48_RS19420 or I6I48_RS25080 or G_WP_006386225__46__1 or G_WP_281439011__46__1) and (livG or I6I48_RS19415 or G_WP_006383977__46__1 or G_WP_047991582__46__1 or G_WP_107316033__46__1 or I6I48_RS01980) and (I6I48_RS19815 or G_WP_064524669__46__1 or G_WP_107316034__46__1) and (livH or I6I48_RS25095 or I6I48_RS01795) and (I6I48_RS19805 or I6I48_RS19745) | -
Putrescine transport via ABC system (periplasm) | Putrescine [periplasm] + ATP [cytoplasm] + H2O [cytoplasm] => H+ [cytoplasm] + ADP [cytoplasm] + Phosphate [cytoplasm] + Putrescine [cytoplasm] | several | 3.6.3.31 | (G_WP_006384057__46__1 and G_WP_006384056__46__1 and G_WP_006384058__46__1 and I6I48_RS14695) or (G_WP_054484955__46__1 and (G_WP_026383797__46__1 or G_WP_047992797__46__1) and G_WP_107316769__46__1 and G_WP_024070031__46__1) | -
Putrescine/ornithine antiporter (periplasm) | Putrescine [periplasm] + Ornithine [cytoplasm] <=> Ornithine [periplasm] + Putrescine [cytoplasm] | several | - | I6I48_RS09185 | -
Ornithine transport via ABC system (periplasm) | ATP [cytoplasm] + Ornithine [periplasm] + H2O [cytoplasm] => H+ [cytoplasm] + ADP [cytoplasm] + Phosphate [cytoplasm] + Ornithine [cytoplasm] | several | 3.6.3.21 | G_WP_006383961__46__1 and G_WP_107316230__46__1 and I6I48_RS30895 | -
Crotonobetaine transport via ABC system (periplasm) | Crotonobetaine [periplasm] + ATP [cytoplasm] + H2O [cytoplasm] => H+ [cytoplasm] + Crotonobetaine [cytoplasm] + ADP [cytoplasm] + Phosphate [cytoplasm] | several | - | (I6I48_RS28900 or G_WP_026382589__46__1) and G_WP_020929063__46__1 | -
Glycerol transport via channel (periplasm) | Glycerol [cytoplasm] <=> Glycerol [periplasm] | several | - | - | -
H2O transport via diffusion (periplasm) | H2O [periplasm] <=> H2O [cytoplasm] | several | - | G_WP_024069446__46__1 | -
Na+/glutamate symport (periplasm) | Sodium [periplasm] + L-Glutamate [periplasm] => L-Glutamate [cytoplasm] + Sodium [cytoplasm] | several | - | gltS | -
4-aminobutyrate/glutamate antiport (periplasm) | 4-Aminobutanoate [cytoplasm] + L-Glutamate [periplasm] <=> 4-Aminobutanoate [periplasm] + L-Glutamate [cytoplasm] | several | - | G_WP_006386708__46__1 | -
4-aminobutyrate transport in via proton symport (periplasm) | H+ [periplasm] + 4-Aminobutanoate [periplasm] => H+ [cytoplasm] + 4-Aminobutanoate [cytoplasm] | several | - | G_WP_049055625__46__1 | -
L-glutamate transport via proton symport, reversible (periplasm) | H+ [periplasm] + L-Glutamate [periplasm] <=> H+ [cytoplasm] + L-Glutamate [cytoplasm] | several | - | I6I48_RS15220 | -
Glyceraldehyde facilitated diffusion (periplasm) | D-Glyceraldehyde [periplasm] <=> D-Glyceraldehyde [cytoplasm] | several | - | G_WP_024069446__46__1 | -
D-galacturonate transport via proton symport, reversible (periplasm) | H+ [periplasm] + D-Galacturonate [periplasm] <=> H+ [cytoplasm] + D-Galacturonate [cytoplasm] | several | - | G_WP_107316070__46__1 or I6I48_RS00245 | -
Urea transport via facilitate diffusion (periplasm) | Urea [periplasm] <=> Urea [cytoplasm] | several | - | I6I48_RS21700 | -
Xanthine transport in via proton symport (periplasm) | H+ [periplasm] + Xanthine [periplasm] => H+ [cytoplasm] + Xanthine [cytoplasm] | several | - | I6I48_RS01100 | -
Glycolate transport via proton symport, reversible (periplasm) | H+ [periplasm] + Glycolate [periplasm] <=> H+ [cytoplasm] + Glycolate [cytoplasm] | several | - | - | -
Guanine transport in via proton symport (periplasm) | H+ [periplasm] + Guanine [periplasm] => H+ [cytoplasm] + Guanine [cytoplasm] | several | - | I6I48_RS01100 | -
Guanine transport via diffusion (periplasm) | Guanine [periplasm] <=> Guanine [cytoplasm] | several | - | I6I48_RS19210 | -
H2s transport (periplasm) | Hydrogen sulfide [cytoplasm] => Hydrogen sulfide [periplasm] | several | - | none (spontaneous) | -
L-homoserineserine efflux via proton symport | H+ [periplasm] + L-Homoserine [cytoplasm] => H+ [cytoplasm] + L-Homoserine [periplasm] | several | - | G_WP_024070610__46__1 or G_WP_006389989__46__1 or G_WP_107316330__46__1 or I6I48_RS04830 or I6I48_RS04975 or I6I48_RS08250 or I6I48_RS16975 or I6I48_RS26025 or G_WP_006387663__46__1 or G_WP_006389989__46__1 or I6I48_RS02420 or I6I48_RS02420 | -
Phosphatidylglycerol transport via ABC system (n-C16:1, periplasm) | Phosphatidylglycerol (dihexadec-9-enoyl, n-C16:1) [cytoplasm] + ATP [cytoplasm] + H2O [cytoplasm] => H+ [cytoplasm] + ADP [cytoplasm] + Phosphate [cytoplasm] + Phosphatidylglycerol (dihexadec-9-enoyl, n-C16:1) [periplasm] | several | - | msbA | -
Phosphatidylglycerophosphate transport via ABC system (n-C12:0, periplasm) | ATP [cytoplasm] + H2O [cytoplasm] + Phosphatidylglycerophosphate (didodecanoyl, n-C12:0) [cytoplasm] => H+ [cytoplasm] + ADP [cytoplasm] + Phosphate [cytoplasm] + Phosphatidylglycerophosphate (didodecanoyl, n-C12:0) [periplasm] | several | - | msbA | -
Phosphatidylglycerophosphate transport via ABC system (n-C16:1, periplasm) | ATP [cytoplasm] + Phosphatidylglycerophosphate (dihexadec-9-enoyl, n-C16:1) [cytoplasm] + H2O [cytoplasm] => H+ [cytoplasm] + ADP [cytoplasm] + Phosphate [cytoplasm] + Phosphatidylglycerophosphate (dihexadec-9-enoyl, n-C16:1) [periplasm] | several | - | msbA | -
Phosphatidylglycerophosphate transport via ABC system (n-C18:1, periplasm) | ATP [cytoplasm] + H2O [cytoplasm] + Phosphatidylglycerophosphate (dioctadec-11-enoyl, n-C18:1) [cytoplasm] => H+ [cytoplasm] + ADP [cytoplasm] + Phosphate [cytoplasm] + Phosphatidylglycerophosphate (dioctadec-11-enoyl, n-C18:1) [periplasm] | several | - | msbA | -
Phosphatidate transport via ABC system (n-C12:0, periplasm) | ATP [cytoplasm] + H2O [cytoplasm] + 1,2-didodecanoyl-sn-glycerol 3-phosphate [cytoplasm] => H+ [cytoplasm] + ADP [cytoplasm] + Phosphate [cytoplasm] + 1,2-didodecanoyl-sn-glycerol 3-phosphate [periplasm] | several | - | msbA | -
Phosphatidate transport via ABC system (n-C16:0, periplasm) | 1,2-dihexadecanoyl-sn-glycerol 3-phosphate [cytoplasm] + ATP [cytoplasm] + H2O [cytoplasm] => H+ [cytoplasm] + ADP [cytoplasm] + Phosphate [cytoplasm] + 1,2-dihexadecanoyl-sn-glycerol 3-phosphate [periplasm] | several | - | msbA | -
Hexanoate transport via proton symport, reversible (periplasm) | H+ [periplasm] + Hexanoate (n-C6:0) [periplasm] <=> H+ [cytoplasm] + Hexanoate (n-C6:0) [cytoplasm] | several | - | I6I48_RS01895 | -
Sn-glycerol-3-phosphoethanolamine transport via ABC system (periplasm) | Sn-Glycero-3-phosphoethanolamine [periplasm] + ATP [cytoplasm] + H2O [cytoplasm] => H+ [cytoplasm] + ADP [cytoplasm] + Phosphate [cytoplasm] + Sn-Glycero-3-phosphoethanolamine [cytoplasm] | several | - | (G_WP_006386979__46__1 or ugpB) and (I6I48_RS04895 or I6I48_RS19770) and ugpE and ugpA | -
Sn-glycerol-3-phosphocholine transport via ABC system (periplasm) | ATP [cytoplasm] + Sn-Glycero-3-phosphocholine [periplasm] + H2O [cytoplasm] => H+ [cytoplasm] + Sn-Glycero-3-phosphocholine [cytoplasm] + ADP [cytoplasm] + Phosphate [cytoplasm] | several | - | (G_WP_006386979__46__1 or ugpB) and (I6I48_RS04895 or I6I48_RS19770) and ugpE and ugpA | -
Phosphatidate transport via ABC system (n-C18:1, periplasm) | 1,2-dioctadec-11-enoyl-sn-glycerol 3-phosphate [cytoplasm] + ATP [cytoplasm] + H2O [cytoplasm] => H+ [cytoplasm] + ADP [cytoplasm] + Phosphate [cytoplasm] + 1,2-dioctadec-11-enoyl-sn-glycerol 3-phosphate [periplasm] | several | - | msbA | -
Phosphatidylglycerol transport via ABC system (n-C16:0, periplasm) | ATP [cytoplasm] + Phosphatidylglycerol (dihexadecanoyl, n-C16:0) [cytoplasm] + H2O [cytoplasm] => H+ [cytoplasm] + ADP [cytoplasm] + Phosphate [cytoplasm] + Phosphatidylglycerol (dihexadecanoyl, n-C16:0) [periplasm] | several | - | msbA | -
Phosphatidylglycerophosphate transport via ABC system (n-C14:0, periplasm) | ATP [cytoplasm] + Phosphatidylglycerophosphate (ditetradecanoyl, n-C14:0) [cytoplasm] + H2O [cytoplasm] => H+ [cytoplasm] + ADP [cytoplasm] + Phosphate [cytoplasm] + Phosphatidylglycerophosphate (ditetradecanoyl, n-C14:0) [periplasm] | several | - | msbA | -
Hydrogen transport diffusion (periplasm) | Hydrogen [periplasm] <=> Hydrogen [cytoplasm] | several | - | none (spontaneous) | -
KDO(2)-lipid IV A transport via ABC system (periplasm) | ATP [cytoplasm] + H2O [cytoplasm] + KDO(2)-lipid IV(A) [cytoplasm] => H+ [cytoplasm] + ADP [cytoplasm] + Phosphate [cytoplasm] + KDO(2)-lipid IV(A) [periplasm] | several | - | msbA | -
Phosphatidylethanolamine transport via ABC system (n-C14:1, periplasm) | ATP [cytoplasm] + Phosphatidylethanolamine (ditetradec-7-enoyl, n-C14:1) [cytoplasm] + H2O [cytoplasm] => H+ [cytoplasm] + ADP [cytoplasm] + Phosphate [cytoplasm] + Phosphatidylethanolamine (ditetradec-7-enoyl, n-C14:1) [periplasm] | several | - | msbA | -
Phosphatidylethanolamine transport via ABC system (n-C16:0, periplasm) | ATP [cytoplasm] + Phosphatidylethanolamine (dihexadecanoyl, n-C16:0) [cytoplasm] + H2O [cytoplasm] => H+ [cytoplasm] + ADP [cytoplasm] + Phosphate [cytoplasm] + Phosphatidylethanolamine (dihexadecanoyl, n-C16:0) [periplasm] | several | - | msbA | -
Phosphatidylethanolamine transport via ABC system (n-C16:1, periplasm) | ATP [cytoplasm] + H2O [cytoplasm] + Phosphatidylethanolamine (dihexadec-9enoyl, n-C16:1) [cytoplasm] => H+ [cytoplasm] + ADP [cytoplasm] + Phosphate [cytoplasm] + Phosphatidylethanolamine (dihexadec-9enoyl, n-C16:1) [periplasm] | several | - | msbA | -
Phosphatidylglycerol transport via ABC system (n-C14:0, periplasm) | ATP [cytoplasm] + H2O [cytoplasm] + Phosphatidylglycerol (ditetradecanoyl, n-C14:0) [cytoplasm] => H+ [cytoplasm] + ADP [cytoplasm] + Phosphate [cytoplasm] + Phosphatidylglycerol (ditetradecanoyl, n-C14:0) [periplasm] | several | - | msbA | -
Phosphatidylglycerol transport via ABC system (n-C14:1, periplasm) | ATP [cytoplasm] + H2O [cytoplasm] + Phosphatidylglycerol (ditetradec-7-enoyl, n-C14:1) [cytoplasm] => H+ [cytoplasm] + Phosphatidylglycerol (ditetradec-7-enoyl, n-C14:1) [periplasm] + ADP [cytoplasm] + Phosphate [cytoplasm] | several | - | msbA | -
Phosphatidylglycerol transport via ABC system (n-C18:0, periplasm) | ATP [cytoplasm] + Phosphatidylglycerol (dioctadecanoyl, n-C18:0) [cytoplasm] + H2O [cytoplasm] => H+ [cytoplasm] + ADP [cytoplasm] + Phosphate [cytoplasm] + Phosphatidylglycerol (dioctadecanoyl, n-C18:0) [periplasm] | several | - | msbA | -
Phosphatidylglycerol transport via ABC system (n-C18:1, periplasm) | ATP [cytoplasm] + H2O [cytoplasm] + Phosphatidylglycerol (dioctadec-11-enoyl, n-C18:1) [cytoplasm] => H+ [cytoplasm] + ADP [cytoplasm] + Phosphate [cytoplasm] + Phosphatidylglycerol (dioctadec-11-enoyl, n-C18:1) [periplasm] | several | - | msbA | -
Phosphatidylglycerophosphate transport via ABC system (n-C14:1, periplasm) | Phosphatidylglycerophosphate (ditetradec-7-enoyl, n-C14:1) [cytoplasm] + ATP [cytoplasm] + H2O [cytoplasm] => H+ [cytoplasm] + ADP [cytoplasm] + Phosphate [cytoplasm] + Phosphatidylglycerophosphate (ditetradec-7-enoyl, n-C14:1) [periplasm] | several | - | msbA | -
Phosphatidylglycerophosphate transport via ABC system (n-C16:0, periplasm) | ATP [cytoplasm] + Phosphatidylglycerophosphate (dihexadecanoyl, n-C16:0) [cytoplasm] + H2O [cytoplasm] => H+ [cytoplasm] + Phosphatidylglycerophosphate (dihexadecanoyl, n-C16:0) [periplasm] + ADP [cytoplasm] + Phosphate [cytoplasm] | several | - | msbA | -
Phosphatidylglycerophosphate transport via ABC system (n-C18:0, periplasm) | ATP [cytoplasm] + H2O [cytoplasm] + Phosphatidylglycerophosphate (dioctadecanoyl, n-C18:0) [cytoplasm] => H+ [cytoplasm] + ADP [cytoplasm] + Phosphate [cytoplasm] + Phosphatidylglycerophosphate (dioctadecanoyl, n-C18:0) [periplasm] | several | - | G_WP_076415829__46__1 | -
Phosphatidate transport via ABC system (n-C14:0, periplasm) | 1,2-ditetradecanoyl-sn-glycerol 3-phosphate [cytoplasm] + ATP [cytoplasm] + H2O [cytoplasm] => H+ [cytoplasm] + ADP [cytoplasm] + Phosphate [cytoplasm] + 1,2-ditetradecanoyl-sn-glycerol 3-phosphate [periplasm] | several | - | msbA | -
Phosphatidylglycerol transport via ABC system (n-C12:0, periplasm) | Phosphatidylglycerol (didodecanoyl, n-C12:0) [cytoplasm] + ATP [cytoplasm] + H2O [cytoplasm] => H+ [cytoplasm] + ADP [cytoplasm] + Phosphate [cytoplasm] + Phosphatidylglycerol (didodecanoyl, n-C12:0) [periplasm] | several | - | msbA | -
Phosphatidylethanolamine transport via ABC system (n-C14:0, periplasm) | ATP [cytoplasm] + H2O [cytoplasm] + Phosphatidylethanolamine (ditetradecanoyl, n-C14:0) [cytoplasm] => H+ [cytoplasm] + Phosphatidylethanolamine (ditetradecanoyl, n-C14:0) [periplasm] + ADP [cytoplasm] + Phosphate [cytoplasm] | several | - | msbA | -
Phosphatidate transport via ABC system (n-C14:1, periplasm) | 1,2-ditetradec-7-enoyl-sn-glycerol 3-phosphate [cytoplasm] + ATP [cytoplasm] + H2O [cytoplasm] => H+ [cytoplasm] + ADP [cytoplasm] + Phosphate [cytoplasm] + 1,2-ditetradec-7-enoyl-sn-glycerol 3-phosphate [periplasm] | several | - | msbA | -
Phosphatidate transport via ABC system (n-C16:1, periplasm) | ATP [cytoplasm] + 1,2-dihexadec-9-enoyl-sn-glycerol 3-phosphate [cytoplasm] + H2O [cytoplasm] => H+ [cytoplasm] + ADP [cytoplasm] + Phosphate [cytoplasm] + 1,2-dihexadec-9-enoyl-sn-glycerol 3-phosphate [periplasm] | several | - | msbA | -
Phosphatidate transport via ABC system (n-C18:0, periplasm) | ATP [cytoplasm] + H2O [cytoplasm] + 1,2-dioctadecanoyl-sn-glycerol 3-phosphate [cytoplasm] => H+ [cytoplasm] + ADP [cytoplasm] + Phosphate [cytoplasm] + 1,2-dioctadecanoyl-sn-glycerol 3-phosphate [periplasm] | several | - | msbA | -
Phosphatidylethanolamine transport via ABC system (n-C12:0, periplasm) | ATP [cytoplasm] + Phosphatidylethanolamine (didodecanoyl, n-C12:0) [cytoplasm] + H2O [cytoplasm] => H+ [cytoplasm] + Phosphatidylethanolamine (didodecanoyl, n-C12:0) [periplasm] + ADP [cytoplasm] + Phosphate [cytoplasm] | several | - | msbA | -
Phosphatidylethanolamine transport via ABC system (n-C18:0, periplasm) | ATP [cytoplasm] + H2O [cytoplasm] + Phosphatidylethanolamine (dioctadecanoyl, n-C18:0) [cytoplasm] => H+ [cytoplasm] + ADP [cytoplasm] + Phosphate [cytoplasm] + Phosphatidylethanolamine (dioctadecanoyl, n-C18:0) [periplasm] | several | - | msbA | -
Phosphatidylethanolamine transport via ABC system (n-C18:1, periplasm) | ATP [cytoplasm] + Phosphatidylethanolamine (dioctadec-11-enoyl, n-C18:1) [cytoplasm] + H2O [cytoplasm] => H+ [cytoplasm] + ADP [cytoplasm] + Phosphate [cytoplasm] + Phosphatidylethanolamine (dioctadec-11-enoyl, n-C18:1) [periplasm] | several | - | msbA | -
Thiol:disulfide reductase (DsbG) | Fused thiol:disulfide interchange protein (reduced) [cytoplasm] + Periplasmic disulfide isomerase/thiol-disulphide oxidase (oxidized) [periplasm] => Fused thiol:disulfide interchange protein (oxidized) [cytoplasm] + Periplasmic disulfide isomerase/thiol-disulphide oxidase (reduced) [periplasm] | several | - | G_WP_107316149__46__1 or G_WP_233437045__46__1 | -
L-alanine transport in via sodium symport (periplasm) | Sodium [periplasm] + L-Alanine [periplasm] => L-Alanine [cytoplasm] + Sodium [cytoplasm] | several | - | - | -
Methanol reversible transport via diffusion (periplasm) | Methanol [periplasm] <=> Methanol [cytoplasm] | several | - | none (spontaneous) | -
Ethanol reversible transport via diffusion (periplasm) | Ethanol [periplasm] <=> Ethanol [cytoplasm] | several | - | none (spontaneous) | -
Dimethyl sulfoxide transport via diffusion (periplasm) | Dimethyl sulfoxide [periplasm] <=> Dimethyl sulfoxide [cytoplasm] | several | - | none (spontaneous) | -
Pyridoxal import | Pyridoxal [periplasm] => Pyridoxal [cytoplasm] | several | - | - | -
Na+/ 2,3-Dioxo-L-gulonate symport (periplasm) | Sodium [periplasm] + 2,3-Dioxo-L-gulonate [periplasm] => 2,3-Dioxo-L-gulonate [cytoplasm] + Sodium [cytoplasm] | several | - | I6I48_RS16295 and I6I48_RS16290 | -
L-tryptophan transport out (periplasm) | L-Tryptophan [cytoplasm] => L-Tryptophan [periplasm] | several | - | G_WP_026384168__46__1 | -
L-tyrosine transport out (periplasm) | L-Tyrosine [cytoplasm] => L-Tyrosine [periplasm] | several | - | G_WP_026384168__46__1 | -
L-phenylalanine transport out (periplasm) | L-Phenylalanine [cytoplasm] => L-Phenylalanine [periplasm] | several | - | G_WP_026384168__46__1 | -
Quinate transport (periplasm) | Quinate [periplasm] <=> Quinate [cytoplasm] | several | - | - | -
Cystine efflux transport | L Cystine [cytoplasm] => L Cystine [periplasm] | several | - | I6I48_RS11805 | -
4-hydroxybenzoate transport out via antiporter | H+ [periplasm] + 4-Hydroxybenzoate [cytoplasm] => H+ [cytoplasm] + 4-Hydroxybenzoate [periplasm] | several | - | I6I48_RS21875 | -
L-isoleucine reversible transport via proton symport (periplasm) | H+ [periplasm] + L-Isoleucine [periplasm] => H+ [cytoplasm] + L-Isoleucine [cytoplasm] | several | - | - | -
1-O-methyl-Beta-D-glucuronate transport via proton symport (periplasm) | H+ [periplasm] + 1-O-methyl-Beta-D-glucuronate [periplasm] => 1-O-methyl-Beta-D-glucuronate [cytoplasm] + H+ [cytoplasm] | several | - | - | -
Copper transport out via permease (no H+) | Cu+ [cytoplasm] => Cu+ [periplasm] | several | - | G_WP_054438929__46__1 or G_WP_049053962__46__1 or mscL or G_WP_049053962__46__1 or I6I48_RS27875 or G_WP_107315780__46__1 or G_WP_107315780__46__1 | -
Uric acid transporter | H+ [periplasm] + Urate [periplasm] => H+ [cytoplasm] + Urate [cytoplasm] | several | - | I6I48_RS29590 or I6I48_RS01100 | -
L-valine reversible transport via proton symport (periplasm) | L-Valine [periplasm] + H+ [periplasm] => H+ [cytoplasm] + L-Valine [cytoplasm] | several | - | - | -
(S)-Propane-1,2-diol facilitated transport (periplasm) | (S)-Propane-1,2-diol [periplasm] <=> (S)-Propane-1,2-diol [cytoplasm] | several | - | - | -
Fumarate transport via proton symport (3 H) (periplasm) | Fumarate [periplasm] + 3 H+ [periplasm] => 3 H+ [cytoplasm] + Fumarate [cytoplasm] | several | - | - | -
Xanthosine transport via proton symport (periplasm) | H+ [periplasm] + Xanthosine [periplasm] <=> H+ [cytoplasm] + Xanthosine [cytoplasm] | several | - | I6I48_RS04440 | -
L-ascorbate transport via PEP:Pyr PTS (periplasm) | Phosphoenolpyruvate [cytoplasm] + L-Ascorbate [periplasm] => L-ascorbate-6-phosphate [cytoplasm] + Pyruvate [cytoplasm] | several | - | G_WP_045953099__46__1 | -
2-O-alpha-mannosyl-D-glycerate transport via PEP:Pyr PTS (periplasm) | Phosphoenolpyruvate [cytoplasm] + 2(alpha-D-Mannosyl)-D-glycerate [periplasm] => 2(alpha-D-Mannosyl-6-phosphate)-D-glycerate [cytoplasm] + Pyruvate [cytoplasm] | several | - | I6I48_RS02615 and G_WP_045953099__46__1 | -
Mannitol transport via PEP:Pyr PTS (periplasm) | Phosphoenolpyruvate [cytoplasm] + D-Mannitol [periplasm] => D-Mannitol 1-phosphate [cytoplasm] + Pyruvate [cytoplasm] | several | - | G_WP_045953099__46__1 | -
D-glucose transport via PEP:Pyr PTS (periplasm) | Phosphoenolpyruvate [cytoplasm] + D-Glucose [periplasm] => D-Glucose 6-phosphate [cytoplasm] + Pyruvate [cytoplasm] | several | - | G_WP_045953099__46__1 | -
N-acetylmuramate transport via PEP:Pyr PTS (periplasm) | Phosphoenolpyruvate [cytoplasm] + N-Acetylmuramate [periplasm] => N-acetylmuramate 6-phosphate [cytoplasm] + Pyruvate [cytoplasm] | several | - | G_WP_045953099__46__1 | -
D-mannose transport via PEP:Pyr PTS (periplasm) | D-Mannose [periplasm] + Phosphoenolpyruvate [cytoplasm] => D-Mannose 6-phosphate [cytoplasm] + Pyruvate [cytoplasm] | several | - | G_WP_045953099__46__1 | -
Maltose transport via PEP:Pyr PTS (periplasm) | Maltose [periplasm] + Phosphoenolpyruvate [cytoplasm] => Maltose 6'-phosphate [cytoplasm] + Pyruvate [cytoplasm] | several | - | G_WP_045953099__46__1 | -
Fructose transport via PEP:Pyr PTS (f6p generating) (periplasm) | Phosphoenolpyruvate [cytoplasm] + D-Fructose [periplasm] => D-Fructose 6-phosphate [cytoplasm] + Pyruvate [cytoplasm] | several | - | G_WP_045953099__46__1 | -
D-glucosamine transport via PEP:Pyr PTS (periplasm) | Phosphoenolpyruvate [cytoplasm] + D-Glucosamine [periplasm] => D-Glucosamine 6-phosphate [cytoplasm] + Pyruvate [cytoplasm] | several | - | G_WP_045953099__46__1 | -
2-Deoxy-D-glucose transport via PEP:Pyr PTS (periplasm) | Phosphoenolpyruvate [cytoplasm] + 2 Deoxy D glucose [periplasm] => 2 Deoxy D glucose 6 phosphate [cytoplasm] + Pyruvate [cytoplasm] | several | - | G_WP_045953099__46__1 | -
Arbutin transport via PEP:Pyr PTS (periplasm) | Phosphoenolpyruvate [cytoplasm] + Arbutin [periplasm] => Arbutin 6-phosphate [cytoplasm] + Pyruvate [cytoplasm] | several | - | G_WP_045953099__46__1 | -
1,4-alpha-D-glucan transport via ABC system (periplasm) | 1,4-alpha-D-glucan [periplasm] + ATP [cytoplasm] + H2O [cytoplasm] => H+ [cytoplasm] + ADP [cytoplasm] + Phosphate [cytoplasm] + 1,4-alpha-D-glucan [cytoplasm] | several | - | I6I48_RS19770 and ugpA | -
Sn-Glycerol 3-phosphate transport via ABC system (periplasm) | ATP [cytoplasm] + H2O [cytoplasm] + Glycerol 3-phosphate [periplasm] => H+ [cytoplasm] + Glycerol 3-phosphate [cytoplasm] + ADP [cytoplasm] + Phosphate [cytoplasm] | several | 3.6.3.20 | ugpB and I6I48_RS19770 and ugpE and ugpA | -
Sn-glycerol-3-phosphoglycerol transport via ABC system (periplasm) | ATP [cytoplasm] + H2O [cytoplasm] + Glycerophosphoglycerol [periplasm] => Glycerophosphoglycerol [cytoplasm] + H+ [cytoplasm] + ADP [cytoplasm] + Phosphate [cytoplasm] | several | - | ugpB and I6I48_RS19770 and ugpE and ugpA | -
Sn-glycerol-3-phosphoethanolamine transport via ABC system (periplasm) | ATP [cytoplasm] + H2O [cytoplasm] + Sn-Glycero-3-phospho-1-inositol [periplasm] => H+ [cytoplasm] + ADP [cytoplasm] + Phosphate [cytoplasm] + Sn-Glycero-3-phospho-1-inositol [cytoplasm] | several | - | ugpB and I6I48_RS19770 and ugpE and ugpA | -
Sn-glycerol-3-phosphoserine transport via ABC system (periplasm) | ATP [cytoplasm] + H2O [cytoplasm] + Glycerophosphoserine [periplasm] => Glycerophosphoserine [cytoplasm] + H+ [cytoplasm] + ADP [cytoplasm] + Phosphate [cytoplasm] | several | - | ugpB and I6I48_RS19770 and ugpE and ugpA | -
Sn-Glycerol 2-phosphate transport via ABC system (periplasm) | ATP [cytoplasm] + Glycerol 2-phosphate [periplasm] + H2O [cytoplasm] => H+ [cytoplasm] + ADP [cytoplasm] + Phosphate [cytoplasm] + Glycerol 2-phosphate [cytoplasm] | several | - | ugpB and I6I48_RS19770 and ugpE and ugpA | -
L-aspartate transport via ABC system (periplasm) | ATP [cytoplasm] + L-Aspartate [periplasm] + H2O [cytoplasm] => H+ [cytoplasm] + L-Aspartate [cytoplasm] + ADP [cytoplasm] + Phosphate [cytoplasm] | several | 3.6.3.21 | (I6I48_RS04275 or I6I48_RS06885 or G_WP_107315552__46__1) and (I6I48_RS04265 or G_WP_020925350__46__1 or I6I48_RS21415 or I6I48_RS29915 or I6I48_RS01500 or I6I48_RS02490) and (G_WP_107316855__46__1 or G_WP_053497546__46__1 or G_WP_006388584__46__1 or G_WP_024068883__46__1) and I6I48_RS04280 | -
L-aspartate uptake via facillitated diffusion | L-Aspartate [periplasm] <=> L-Aspartate [cytoplasm] | several | - | G_WP_080982262__46__1 | -
L-glutamate transport via ABC system (periplasm) | ATP [cytoplasm] + H2O [cytoplasm] + L-Glutamate [periplasm] => H+ [cytoplasm] + ADP [cytoplasm] + Phosphate [cytoplasm] + L-Glutamate [cytoplasm] | several | 3.6.3.21 | I6I48_RS04275 and I6I48_RS04265 and G_WP_107316855__46__1 and I6I48_RS04280 | -
L-histidine transport via ABC system (periplasm) | L-Histidine [periplasm] + ATP [cytoplasm] + H2O [cytoplasm] => H+ [cytoplasm] + ADP [cytoplasm] + Phosphate [cytoplasm] + L-Histidine [cytoplasm] | several | 3.6.3.21 | (G_WP_006383961__46__1 and G_WP_107316230__46__1) or I6I48_RS30895 or G_WP_107316204__46__1 | -
3-phenylpropionate transport via proton symport, reversible (periplasm) | Phenylpropanoate [periplasm] + H+ [periplasm] <=> H+ [cytoplasm] + Phenylpropanoate [cytoplasm] | several | - | G_WP_107315530__46__1 | -
Manganese (Mn+2) transport in via proton symport (periplasm) | H+ [periplasm] + Manganese [periplasm] => H+ [cytoplasm] + Manganese [cytoplasm] | several | - | G_WP_035181048__46__1 | -
5-Dehydro-D-gluconate transport via proton symport, reversible (periplasm) | H+ [periplasm] + 5-Dehydro-D-gluconate [periplasm] <=> H+ [cytoplasm] + 5-Dehydro-D-gluconate [cytoplasm] | several | - | G_WP_006388036__46__1 | -

Subsystem: Transport, Inner Membrane